Reactions with no subsystem in Paraglaciecola sp. T6c (part 2 of 2)
Subsystem of KBase model GCF_000014225.1, a genome-scale metabolic model of Paraglaciecola sp. T6c. It holds 223 reactions and 212 genes.

112. 10-methyl-dodecanoyl-ACP:malonyl-[acyl-carrier-protein] C-acyltransferase (decarboxylating), EC 2.3.1.0
   Malonyl-acyl-carrierprotein- + 10-methyl-dodecanoyl-ACP → CO2 + ACP + 12-methyl-3-oxo-tetra-decanoyl-ACP  (cytosol)
   Genes: PATL_RS16905 and PATL_RS10825 and PATL_RS10845 and PATL_RS19345

113. 12-methyl-3-oxo-tetra-decanoyl-ACP:NADP+ oxidoreductase, EC 1.1.1.0
   NADPH + H+ + 12-methyl-3-oxo-tetra-decanoyl-ACP ⇌ NADP + 12-methyl-3-hydroxy-tetra-decanoyl-ACP  (cytosol)
   Genes: PATL_RS13920 and PATL_RS09760 and PATL_RS01075 and PATL_RS04855 and PATL_RS20745 and PATL_RS03930 and PATL_RS19665 and PATL_RS07210 and PATL_RS10835 and PATL_RS15745

114. 12-methyl-3-hydroxy-tetra-decanoyl-ACP hydro-lyase, EC 4.2.1.0
   12-methyl-3-hydroxy-tetra-decanoyl-ACP → H2O + 12-methyl-trans-tetra-dec-2-enoyl-ACP  (cytosol)

115. 12-methyl-trans-tetra-dec-2-enoyl-ACP:NAD+ oxidoreductase (A-specific), EC 1.3.1.0
   NADH + H+ + 12-methyl-trans-tetra-dec-2-enoyl-ACP → NAD + 12-methyl-tetra-decanoyl-ACP  (cytosol)

116. 12-methyl-tetra-decanoyl-ACP:malonyl-[acyl-carrier-protein] C-acyltransferase (decarboxylating), EC 2.3.1.0
   Malonyl-acyl-carrierprotein- + 12-methyl-tetra-decanoyl-ACP → CO2 + ACP + 14-methyl-3-oxo-hexa-decanoyl-ACP  (cytosol)
   Genes: PATL_RS10825 and PATL_RS16905 and PATL_RS19345 and PATL_RS10845

117. 14-methyl-3-oxo-hexa-decanoyl-ACP:NADP+ oxidoreductase, EC 1.1.1.0
   NADPH + H+ + 14-methyl-3-oxo-hexa-decanoyl-ACP ⇌ NADP + 14-methyl-3-hydroxy-hexa-decanoyl-ACP  (cytosol)
   Genes: PATL_RS13920 and PATL_RS09760 and PATL_RS01075 and PATL_RS04855 and PATL_RS20745 and PATL_RS03930 and PATL_RS19665 and PATL_RS07210 and PATL_RS10835 and PATL_RS15745

118. 14-methyl-3-hydroxy-hexa-decanoyl-ACP hydro-lyase, EC 4.2.1.0
   14-methyl-3-hydroxy-hexa-decanoyl-ACP → H2O + 14-methyl-trans-hexa-dec-2-enoyl-ACP  (cytosol)

119. 14-methyl-trans-hexa-dec-2-enoyl-ACP:NADP+ oxidoreductase (A-specific), EC 1.3.1.0
   NADPH + H+ + 14-methyl-trans-hexa-dec-2-enoyl-ACP → NADP + 14-methyl-hexa-decanoyl-ACP  (cytosol)

120. anteisoheptadecanoyl-lipoteichoic acid synthesis (n=24), linked, N-acetylglucosamine substituted, EC 2.7.8.-
   24 UDP-N-acetylglucosamine + Anteisoheptadecanoyllipoteichoic acid (n=24), linked, unsubstituted ⇌ 24 UDP + Anteisoheptadecanoyllipoteichoic acid (n=24), linked, N-acetyl-D-glucosamine  (cytosol)
   Genes: PATL_RS16635

121. citrate hydroxymutase, EC 4.2.1.3
   Citrate ⇌ Isocitrate  (cytosol)
   Genes: PATL_RS06540 and PATL_RS17570
   KEGG R01324

122. carbamate hydro-lyase, EC 4.2.1.104
   H2O + Cyanate → Carbamate  (cytosol)
   Genes: PATL_RS17820
   KEGG R07315

123. DNA replication
   → DNA replication  (cytosol)
   Genes: PATL_RS21480 and PATL_RS12635 and PATL_RS14440 and PATL_RS12015 and PATL_RS20915 and PATL_RS09050 and PATL_RS00015 and PATL_RS00010 and PATL_RS00775 and PATL_RS14445 and PATL_RS09060 and PATL_RS14795 and PATL_RS10805 and PATL_RS00025 and PATL_RS02245 and PATL_RS08000 and PATL_RS02625 and PATL_RS05310 and PATL_RS06435

124. rxn12008, EC 2.5.1.-
   Isopentenyldiphosphate + all-trans-Heptaprenyl diphosphate → PPi + H+ + Farnesylfarnesylgeraniol  (cytosol)
   Genes: PATL_RS19150
   KEGG R05611

125. aminopeptidase, EC 3.4.13.18
   H2O + gly-asp-L ⇌ Glycine + L-Aspartate  (cytosol)
   Genes: (PATL_RS06355 and PATL_RS07535) or (PATL_RS18260 and PATL_RS11555) or (PATL_RS10185 and PATL_RS09750) or PATL_RS20150

126. Gly-Phe aminopeptidase, EC 3.4.11.2
   H2O + Gly-Phe ⇌ Glycine + L-Phenylalanine  (cytosol)
   Genes: (PATL_RS06355 and PATL_RS07535) or (PATL_RS18260 and PATL_RS11555) or (PATL_RS10185 and PATL_RS09750) or PATL_RS20150

127. aminopeptidase, EC 3.4.13.18
   H2O + L-alanylglycine ⇌ Glycine + L-Alanine  (cytosol)
   Genes: (PATL_RS06355 and PATL_RS07535) or (PATL_RS18260 and PATL_RS11555) or (PATL_RS10185 and PATL_RS09750) or PATL_RS20150

128. Gly-Try aminopeptidase, EC 3.4.11.2
   H2O + Gly-Tyr ⇌ Glycine + L-Tyrosine  (cytosol)
   Genes: (PATL_RS06355 and PATL_RS07535) or (PATL_RS18260 and PATL_RS11555) or (PATL_RS10185 and PATL_RS09750) or PATL_RS20150

129. aminopeptidase, EC 3.4.13.18
   H2O + Gly-Gln ⇌ Glycine + L-Glutamine  (cytosol)
   Genes: (PATL_RS06355 and PATL_RS07535) or (PATL_RS11555 and PATL_RS18260) or (PATL_RS09750 and PATL_RS10185) or PATL_RS20150

130. Gly-Cys aminopeptidase, EC 3.4.11.2
   H2O + Gly-Cys ⇌ Glycine + L-Cysteine  (cytosol)
   Genes: (PATL_RS06355 and PATL_RS07535) or (PATL_RS11555 and PATL_RS18260) or (PATL_RS09750 and PATL_RS10185) or PATL_RS20150

131. methionyl aminopeptidase
   H2O + gly-glu-L ⇌ L-Glutamate + Glycine  (cytosol)
   Genes: (PATL_RS06355 and PATL_RS07535) or (PATL_RS11555 and PATL_RS18260) or (PATL_RS09750 and PATL_RS10185) or PATL_RS20150

132. 10-Formyltetrahydrofolate:L-glutamate ligase (ADP-forming), EC 6.3.2.12, 6.3.2.17
   ATP + L-Glutamate + 10-Formyltetrahydrofolate → ADP + Phosphate + H+ + 10-Formyl-THF-L-glutamate  (cytosol)
   Genes: PATL_RS08215
   KEGG R01654

133. methionyl aminopeptidase
   H2O + ala-L-glu-L ⇌ L-Glutamate + L-Alanine  (cytosol)
   Genes: (PATL_RS06355 and PATL_RS07535) or (PATL_RS18260 and PATL_RS11555) or (PATL_RS10185 and PATL_RS09750) or PATL_RS20150

134. 4-Hydroxy-L-glutamate:2-oxoglutarate aminotransferase, EC 2.6.1.23
   2-Oxoglutarate + 4-Hydroxy-L-glutamate ⇌ L-Glutamate + 4-Hydroxy-2-oxoglutarate  (cytosol)
   Genes: PATL_RS07605 and PATL_RS10385 and PATL_RS20590
   KEGG R03266

135. gamma-glutamyltranspeptidase family protein, EC 2.3.2.2
   L-Glutamate + H+ + L-3-Cyanoalanine → H2O + CO2 + gamma-Glutamyl-3-aminopropiononitrile  (cytosol)
   Genes: PATL_RS10485 and PATL_RS17725 and PATL_RS09620

136. methionyl aminopeptidase
   H2O + ala-L-Thr-L ⇌ L-Alanine + L-Threonine  (cytosol)
   Genes: (PATL_RS06355 and PATL_RS07535) or (PATL_RS18260 and PATL_RS11555) or (PATL_RS09750 and PATL_RS10185) or PATL_RS20150

137. aminopeptidase, EC 3.4.13.18
   H2O + Ala-Gln ⇌ L-Alanine + L-Glutamine  (cytosol)
   Genes: (PATL_RS06355 and PATL_RS07535) or (PATL_RS18260 and PATL_RS11555) or (PATL_RS09750 and PATL_RS10185) or PATL_RS20150

138. aminopeptidase, EC 3.4.13.18
   H2O + ala-L-asp-L ⇌ L-Alanine + L-Aspartate  (cytosol)
   Genes: (PATL_RS06355 and PATL_RS07535) or (PATL_RS18260 and PATL_RS11555) or (PATL_RS09750 and PATL_RS10185) or PATL_RS20150

139. aminopeptidase, EC 3.4.13.18
   H2O + Ala-His ⇌ L-Alanine + L-Histidine  (cytosol)
   Genes: (PATL_RS06355 and PATL_RS07535) or (PATL_RS18260 and PATL_RS11555) or (PATL_RS09750 and PATL_RS10185) or PATL_RS20150

140. methionyl aminopeptidase
   H2O + H+ + met-L-ala-L ⇌ L-Alanine + L-Methionine  (cytosol)
   Genes: (PATL_RS06355 and PATL_RS07535) or (PATL_RS18260 and PATL_RS11555) or (PATL_RS09750 and PATL_RS10185) or PATL_RS20150

141. aminopeptidase, EC 3.4.13.18
   H2O + Gly-Met ⇌ Glycine + L-Methionine  (cytosol)
   Genes: (PATL_RS06355 and PATL_RS07535) or (PATL_RS11555 and PATL_RS18260) or (PATL_RS10185 and PATL_RS09750) or PATL_RS20150

142. Gly-Leu aminopeptidase, EC 3.4.11.2
   H2O + Gly-Leu ⇌ Glycine + L-Leucine  (cytosol)
   Genes: (PATL_RS06355 and PATL_RS07535) or (PATL_RS18260 and PATL_RS11555) or (PATL_RS09750 and PATL_RS10185) or PATL_RS20150

143. methionyl aminopeptidase
   H2O + gly-asn-L ⇌ Glycine + L-Asparagine  (cytosol)
   Genes: (PATL_RS06355 and PATL_RS07535) or (PATL_RS11555 and PATL_RS18260) or (PATL_RS10185 and PATL_RS09750) or PATL_RS20150

144. L-phenylalanine,tetrahydrobiopterin:oxygen oxidoreductase(4-hydroxylating), EC 1.14.16.1
   O2 + L-Phenylalanine + Tetrahydrobiopterin → L-Tyrosine + 4a-Hydroxytetrahydrobiopterin  (cytosol)
   Genes: PATL_RS15370
   KEGG R07211

145. 4a-hydroxytetrahydrobiopterin hydro-lyase, EC 4.2.1.96
   4a-Hydroxytetrahydrobiopterin ⇌ H2O + Dihydrobiopterin  (cytosol)
   Genes: PATL_RS08645
   KEGG R04734

146. isopentadecanoyl-lipoteichoic acid synthesis (n=24), linked, glucose substituted, EC 2.4.1.52
   24 UDP-glucose + Isopentadecanoyllipoteichoic acid (n=24), linked, unsubstituted ⇌ 24 UDP + Isopentadecanoyllipoteichoic acid (n=24), linked, glucose substituted  (cytosol)
   Genes: PATL_RS05540

147. 4-methyl-pentanoyl-ACP:malonyl-[acyl-carrier-protein] C-acyltransferase (decarboxylating), EC 2.3.1.0
   Malonyl-acyl-carrierprotein- + 4-methyl-pentanoyl-ACP → CO2 + ACP + 6-methyl-3-oxo-heptanoyl-ACP  (cytosol)
   Genes: PATL_RS16905 and PATL_RS10825 and PATL_RS10845 and PATL_RS19345

148. 6-methyl-3-oxo-heptanoyl-ACP:NADP+ oxidoreductase, EC 1.1.1.0
   NADPH + H+ + 6-methyl-3-oxo-heptanoyl-ACP ⇌ NADP + 6-methyl-3-hydroxy-heptanoyl-ACP  (cytosol)
   Genes: PATL_RS13920 and PATL_RS01075 and PATL_RS09760 and PATL_RS04855 and PATL_RS20745 and PATL_RS03930 and PATL_RS19665 and PATL_RS10835 and PATL_RS07210 and PATL_RS15745

149. 2-Acetolactate carboxy-lyase, EC 4.1.1.5
   H+ + ALCTT → CO2 + ACTN  (cytosol)
   Genes: PATL_RS19260
   KEGG R02947

150. NAD kinase (dTTP), EC 2.7.1.23
   NAD + TTP ⇌ NADP + H+ + dTDP  (cytosol)
   Genes: PATL_RS08760

151. palmitoyl-lipoteichoic acid synthesis (n=24), linked, N-acetylglucosamine substituted, EC 2.7.8.-
   24 UDP-N-acetylglucosamine + Palmitoyllipoteichoic acid (n=24), linked, unsubstituted ⇌ 24 UDP + Palmitoyllipoteichoic acid (n=24), linked, N-acetyl-D-glucosamine  (cytosol)
   Genes: PATL_RS16635

152. methionyl aminopeptidase
   H2O + gly-pro-L → Glycine + L-Proline  (cytosol)
   Genes: (PATL_RS06355 and PATL_RS07535) or (PATL_RS11555 and PATL_RS18260) or (PATL_RS10185 and PATL_RS09750) or PATL_RS20150

153. (S)-2-methylbutanoyl-CoA:oxygen 2,3-oxidoreductase, EC 1.3.99.2
   O2 + 2 2-Methylbutyryl-CoA → 2 H2O + 2 Tiglyl-CoA  (cytosol)
   Genes: PATL_RS08625 and PATL_RS19370 and PATL_RS12745

154. FACOAL150(anteiso), EC 6.2.1.3
   ATP + CoA + fa4 → PPi + AMP + fa4coa  (cytosol)
   Genes: PATL_RS15750 and PATL_RS05085 and PATL_RS01640 and PATL_RS20750 and PATL_RS07005 and PATL_RS00800 and PATL_RS19510 and PATL_RS14340

155. 6-methyl-heptanoyl-ACP:malonyl-[acyl-carrier-protein] C-acyltransferase (decarboxylating), EC 2.3.1.0
   Malonyl-acyl-carrierprotein- + 6-methyl-heptanoyl-ACP → CO2 + ACP + 8-methyl-3-oxo-nonanoyl-ACP  (cytosol)
   Genes: PATL_RS16905 and PATL_RS10825 and PATL_RS10845 and PATL_RS19345

156. 8-methyl-3-oxo-nonanoyl-ACP:NADP+ oxidoreductase, EC 1.1.1.0
   NADPH + H+ + 8-methyl-3-oxo-nonanoyl-ACP ⇌ NADP + 8-methyl-3-hydroxy-nonanoyl-ACP  (cytosol)
   Genes: PATL_RS13920 and PATL_RS09760 and PATL_RS01075 and PATL_RS04855 and PATL_RS20745 and PATL_RS03930 and PATL_RS19665 and PATL_RS07210 and PATL_RS10835 and PATL_RS15745

157. anteisopentadecanoyl-lipoteichoic acid synthesis (n=24), linked, N-acetylglucosamine substituted, EC 2.7.8.-
   24 UDP-N-acetylglucosamine + Anteisopentadecanoyllipoteichoic acid (n=24), linked, unsubstituted ⇌ 24 UDP + Anteisopentadecanoyllipoteichoic acid (n=24), linked, N-acetyl-D-glucosamine  (cytosol)
   Genes: PATL_RS16635

158. NCAIR synthetase and NCAIR mutase
   ATP + H2CO3 + AIR → ADP + Phosphate + H+ + 5'-Phosphoribosyl-4-carboxy-5-aminoimidazole  (cytosol)
   Genes: PATL_RS21655 and PATL_RS21660

159. 4-amino-5-hydroxymethyl-2-methylpyrimidine synthetase
   H2O + AIR ⇌ 0.5 O2 + Phosphate + H+ + Glycolaldehyde + Toxopyrimidine  (cytosol)
   Genes: PATL_RS09845

160. Acetyl-CoA:carbon-dioxide ligase (ADP-forming), EC 6.4.1.2
   Acetyl-CoA + Carboxybiotin-carboxyl-carrier protein → Malonyl-CoA + Holo-[carboxylase]  (cytosol)
   Genes: PATL_RS06440 and PATL_RS08210
   KEGG R04386

161. guanylate kinase (GMP:dATP)
   H+ + dATP + GMP ⇌ GDP + dADP  (cytosol)
   Genes: PATL_RS01770

162. RNA transcription
   → RNA transcription  (cytosol)
   Genes: PATL_RS16165 and PATL_RS16830 and PATL_RS05045 and PATL_RS05305 and PATL_RS17345 and PATL_RS22120 and PATL_RS05160 and PATL_RS03080 and PATL_RS03075 and PATL_RS08660 and PATL_RS08080

163. anteisoheptadecanoyl-lipoteichoic acid synthesis (n=24), linked, glucose substituted, EC 2.4.1.52
   24 UDP-glucose + Anteisoheptadecanoyllipoteichoic acid (n=24), linked, unsubstituted ⇌ 24 UDP + Anteisoheptadecanoyllipoteichoic acid (n=24), linked, glucose substituted  (cytosol)
   Genes: PATL_RS05540

164. Ferrocytochrome-c:oxygen oxidoreductase, EC 1.7.2.1, 1.9.3.1
   O2 + 4 H+ + 4 Cytochrome c2+ ⇌ 2 H2O + 4 Cytochrome c3+  (cytosol)
   Genes: PATL_RS21780 or PATL_RS10565 or PATL_RS21775 or PATL_RS10570 or PATL_RS10575 or PATL_RS10580 or PATL_RS21760
   KEGG R00081

165. aldehyde dehydrogenase (aminoacetaldehyde, NAD)
   H2O + NAD + Aminoacetaldehyde → NADH + Glycine + 2 H+  (cytosol)
   Genes: PATL_RS19250 and PATL_RS19930 and PATL_RS09565 and PATL_RS07705

166. aminopeptidase, EC 3.4.13.18
   H2O + Ala-Leu → L-Alanine + L-Leucine  (cytosol)
   Genes: (PATL_RS06355 and PATL_RS07535) or (PATL_RS11555 and PATL_RS18260) or (PATL_RS09750 and PATL_RS10185) or PATL_RS20150

167. myristoyl-lipoteichoic acid synthesis (n=24), linked, glucose substituted, EC 2.4.1.52
   24 UDP-glucose + Myristoyllipoteichoic acid (n=24), linked, unsubstituted ⇌ 24 UDP + Myristoyllipoteichoic acid (n=24), linked, glucose substituted  (cytosol)
   Genes: PATL_RS05540

168. FACOAL170(anteiso), EC 6.2.1.3
   ATP + CoA + fa12 → PPi + AMP + fa12coa  (cytosol)
   Genes: PATL_RS05085 and PATL_RS15750 and PATL_RS01640 and PATL_RS20750 and PATL_RS00800 and PATL_RS19510 and PATL_RS07005 and PATL_RS14340

169. Protein biosynthesis
   → Protein biosynthesis  (cytosol)
   Genes: PATL_RS16310 and PATL_RS02650 and PATL_RS10855 and PATL_RS21475 and PATL_RS12780 and PATL_RS05145 and PATL_RS19185 and PATL_RS02425 and PATL_RS08070 and PATL_RS00270 and PATL_RS05095 and PATL_RS06445 and PATL_RS02430 and PATL_RS19175 and PATL_RS02435 and PATL_RS12765 and PATL_RS03090 and PATL_RS18965 and PATL_RS15465 and PATL_RS00275 and PATL_RS18970 and PATL_RS05135 and PATL_RS05155 and PATL_RS00050 and PATL_RS05125 and PATL_RS00115 and PATL_RS12560 and PATL_RS05165 and PATL_RS02450 and PATL_RS03065 and PATL_RS06360 and PATL_RS03060 and PATL_RS16025 and PATL_RS05090 and PATL_RS08010 and PATL_RS12760 and PATL_RS05110 and PATL_RS12770 and PATL_RS08680 and PATL_RS08085 and PATL_RS06965 and PATL_RS05150 and PATL_RS15105 and PATL_RS09670 and PATL_RS22125 and PATL_RS02420 and PATL_RS02415 and PATL_RS05105 and PATL_RS09590 and PATL_RS02465 and PATL_RS05320 and PATL_RS02460 and PATL_RS02445 and PATL_RS05100 and PATL_RS14935 and PATL_RS05130 and PATL_RS19180 and PATL_RS06955 and PATL_RS18270 and PATL_RS02455 and PATL_RS00045 and PATL_RS05120 and PATL_RS05115 and PATL_RS19145 and PATL_RS16325 and PATL_RS03370 and PATL_RS09635 and PATL_RS03070 and PATL_RS03085 and PATL_RS12755 and PATL_RS19140 and PATL_RS02440

170. 12-methyl-tridecanoyl-ACP:malonyl-[acyl-carrier-protein] C-acyltransferase (decarboxylating), EC 2.3.1.0
   Malonyl-acyl-carrierprotein- + 12-methyl-tridecanoyl-ACP → CO2 + ACP + 14-methyl-3-oxo-pentadecanoyl-ACP  (cytosol)
   Genes: PATL_RS16905 and PATL_RS10825 and PATL_RS10845 and PATL_RS19345

171. 14-methyl-3-oxo-pentadecanoyl-ACP:NADP+ oxidoreductase, EC 1.1.1.0
   NADPH + H+ + 14-methyl-3-oxo-pentadecanoyl-ACP ⇌ NADP + 14-methyl-3-hydroxy-pentadecanoyl-ACP  (cytosol)
   Genes: PATL_RS13920 and PATL_RS09760 and PATL_RS01075 and PATL_RS04855 and PATL_RS20745 and PATL_RS03930 and PATL_RS19665 and PATL_RS07210 and PATL_RS10835 and PATL_RS15745

172. Adenosine 3',5'-bisphosphate 3'-phosphohydrolase, EC 3.1.3.7
   H2O + Adenosine 3-5-bisphosphate → Phosphate + AMP  (cytosol)
   Genes: PATL_RS08430 and PATL_RS00720
   KEGG R00188

173. acyl-CoA dehydrogenase (decanoyl-CoA)
   NADH + H+ + (2E)-Decenoyl-CoA → NAD + Decanoyl-CoA  (cytosol)
   Genes: PATL_RS08625 and PATL_RS19370 and PATL_RS12745

174. anteisopentadecanoyl-lipoteichoic acid synthesis (n=24), linked, glucose substituted, EC 2.4.1.52
   24 UDP-glucose + Anteisopentadecanoyllipoteichoic acid (n=24), linked, unsubstituted ⇌ 24 UDP + Anteisopentadecanoyllipoteichoic acid (n=24), linked, glucose substituted  (cytosol)
   Genes: PATL_RS05540

175. 2-Acetolactate methylmutase, EC 5.4.99.3
   ALCTT ⇌ 2-Oxo-3-hydroxyisovalerate  (cytosol)
   Genes: PATL_RS21825
   KEGG R03052

176. 3-Oxooctodecanoyl-ACP:malonyl-[acyl-carrier-protein] C-acyltransferase (decarboxylating), EC 2.3.1.0
   hexadecanoyl-acp + Malonyl-acyl-carrierprotein- → CO2 + ACP + 3-Oxooctodecanoyl-ACP  (cytosol)
   Genes: PATL_RS10825 and PATL_RS16905 and PATL_RS19345 and PATL_RS10845

177. 3-Hydroxyoctodecanoyl-ACP:NADP+ oxidoreductase, EC 1.1.1.0
   NADPH + H+ + 3-Oxooctodecanoyl-ACP ⇌ NADP + 3-Hydroxyoctodecanoyl-ACP  (cytosol)
   Genes: PATL_RS13920 and PATL_RS01075 and PATL_RS09760 and PATL_RS04855 and PATL_RS20745 and PATL_RS03930 and PATL_RS19665 and PATL_RS10835 and PATL_RS07210 and PATL_RS15745

178. isopentadecanoyl-lipoteichoic acid synthesis (n=24), linked, N-acetylglucosamine substituted, EC 2.7.8.-
   24 UDP-N-acetylglucosamine + Isopentadecanoyllipoteichoic acid (n=24), linked, unsubstituted ⇌ 24 UDP + Isopentadecanoyllipoteichoic acid (n=24), linked, N-acetyl-D-glucosamine  (cytosol)
   Genes: PATL_RS16635

179. rxn04132
   H2O + 5-Hydroxyisourate → CO2 + H+ + (R)-Allantoin  (cytosol)
   KEGG R06063

180. D-mannose-6-phosphate aldose-ketose-isomerase, EC 5.3.1.8
   D-mannose-6-phosphate ⇌ D-fructose-6-phosphate  (cytosol)
   Genes: PATL_RS18685 and PATL_RS10465
   KEGG R00772

181. ATP:D-fructose 6-phosphotransferase, EC 2.7.1.1, 2.7.1.4
   ATP + D-Fructose ⇌ ADP + H+ + D-fructose-6-phosphate  (cytosol)
   Genes: PATL_RS21135
   KEGG R00760

182. D-glucose-6-phosphate aldose-ketose-isomerase, EC 5.3.1.9
   D-glucose-6-phosphate ⇌ D-fructose-6-phosphate  (cytosol)
   Genes: PATL_RS18570
   KEGG R00771

183. isoheptadecanoyl-lipoteichoic acid synthesis (n=24), linked, N-acetylglucosamine substituted, EC 2.7.8.-
   24 UDP-N-acetylglucosamine + Isoheptadecanoyllipoteichoic acid (n=24), linked, unsubstituted ⇌ 24 UDP + Isoheptadecanoyllipoteichoic acid (n=24), linked, N-acetyl-D-glucosamine  (cytosol)
   Genes: PATL_RS16635

184. FACOAL140(ISO), EC 6.2.1.3
   ATP + CoA + fa1 → PPi + AMP + fa1coa  (cytosol)
   Genes: PATL_RS15750 and PATL_RS05085 and PATL_RS01640 and PATL_RS20750 and PATL_RS07005 and PATL_RS00800 and PATL_RS19510 and PATL_RS14340

185. isotetradecanoyl-lipoteichoic acid synthesis (n=24), linked, glucose substituted, EC 2.4.1.52
   24 UDP-glucose + Isotetradecanoyllipoteichoic acid (n=24), linked, unsubstituted ⇌ 24 UDP + Isotetradecanoyllipoteichoic acid (n=24), linked, glucose substituted  (cytosol)
   Genes: PATL_RS05540

186. beta-glucosidase (methyl-alpha-D-glucoside), EC 3.2.1.21
   H2O + alpha-Methyl-D-glucoside ⇌ D-Glucose + Methanol  (cytosol)
   Genes: PATL_RS04215 and PATL_RS19105 and PATL_RS19350

187. D-glucose aldose-ketose-isomerase, EC 5.3.1.5
   D-Glucose ⇌ D-Fructose  (cytosol)
   Genes: PATL_RS19085
   KEGG R00307

188. beta-glucosidase, EC 3.2.1.21
   H2O + beta-Methylglucoside ⇌ D-Glucose + Methanol  (cytosol)
   Genes: PATL_RS04215 and PATL_RS19350 and PATL_RS19105

189. Glycerone phosphate phosphohydrolase (alkaline optimum), EC 3.1.3.1, 3.1.3.2
   H2O + Glycerone-phosphate → Phosphate + Glycerone  (cytosol)
   Genes: PATL_RS06195 and PATL_RS07550 and PATL_RS07060 and PATL_RS05280
   KEGG R01010

190. glycerol-3-phosphate: acyl-coa acyltransferase (16:0), EC 2.3.1.15
   H+ + Glycerol-3-phosphate + Palmitoyl-CoA → CoA + 1-hexadecanoyl-sn-glycerol 3-phosphate  (cytosol)
   Genes: PATL_RS21790 or (PATL_RS05330 and PATL_RS10850)

191. palmitoyl-1-acylglycerol-3-phosphate O-acyltransferase, EC 2.3.1.51
   Palmitoyl-CoA + 1-hexadecanoyl-sn-glycerol 3-phosphate → CoA + 1,2-dihexadecanoyl-sn-glycerol 3-phosphate  (cytosol)
   Genes: PATL_RS05265

192. FACOAL170(ISO), EC 6.2.1.3
   ATP + CoA + fa11 → PPi + AMP + fa11coa  (cytosol)
   Genes: PATL_RS15750 and PATL_RS05085 and PATL_RS01640 and PATL_RS20750 and PATL_RS07005 and PATL_RS00800 and PATL_RS19510 and PATL_RS14340

193. isohexadecanoyl-lipoteichoic acid synthesis (n=24), linked, glucose substituted, EC 2.4.1.52
   24 UDP-glucose + Isohexadecanoyllipoteichoic acid (n=24), linked, unsubstituted ⇌ 24 UDP + Isohexadecanoyllipoteichoic acid (n=24), linked, glucose substituted  (cytosol)
   Genes: PATL_RS05540

194. isoheptadecanoyl-lipoteichoic acid synthesis (n=24), linked, glucose substituted, EC 2.4.1.52
   24 UDP-glucose + Isoheptadecanoyllipoteichoic acid (n=24), linked, unsubstituted ⇌ 24 UDP + Isoheptadecanoyllipoteichoic acid (n=24), linked, glucose substituted  (cytosol)
   Genes: PATL_RS05540

195. stearoyl-lipoteichoic acid synthesis (n=24), linked, N-acetylglucosamine substituted, EC 2.7.8.-
   24 UDP-N-acetylglucosamine + Stearoyllipoteichoic acid (n=24), linked, unsubstituted ⇌ 24 UDP + Stearoyllipoteichoic acid (n=24), linked, N-acetyl-D-glucosamine  (cytosol)
   Genes: PATL_RS16635

196. FACOAL150(ISO), EC 6.2.1.3
   ATP + CoA + fa3 → PPi + AMP + fa3coa  (cytosol)
   Genes: PATL_RS05085 and PATL_RS15750 and PATL_RS01640 and PATL_RS20750 and PATL_RS00800 and PATL_RS19510 and PATL_RS07005 and PATL_RS14340

197. Dihydrolipoamide:NAD+ oxidoreductase, EC 1.8.1.4
   NAD + Dihydrolipoamide ⇌ NADH + H+ + Lipoamide  (cytosol)
   Genes: PATL_RS17180
   KEGG R01698

198. isohexadecanoyl-lipoteichoic acid synthesis (n=24), linked, N-acetylglucosamine substituted, EC 2.7.8.-
   24 UDP-N-acetylglucosamine + Isohexadecanoyllipoteichoic acid (n=24), linked, unsubstituted ⇌ 24 UDP + Isohexadecanoyllipoteichoic acid (n=24), linked, N-acetyl-D-glucosamine  (cytosol)
   Genes: PATL_RS16635

199. 1,4-alpha-glucan-branching enzyme
   Phosphate + Glycogen ⇌ Glucose-1-phosphate + glycogen(n-1)  (cytosol)
   Genes: PATL_RS11210

200. CDP-glycerol:poly(glycerophosphate) glycerophosphotransferase, EC 2.7.8.12
   45 CDPglycerol + N-Acetyl-beta-D-mannosaminyl-1,4-N-acetyl-D- glucosaminyldiphosphoundecaprenol ⇌ 45 CMP + 45 H+ + Prenol-45n teichoic acid  (cytosol)
   Genes: PATL_RS00290

201. Poly(glycerol-phosphate) alpha-glucosyltransferase, EC 2.4.1.52
   45 UDP-glucose + Prenol-45n teichoic acid ⇌ 45 UDP + Prenol-45n teichoic acid-glucose substituted  (cytosol)
   Genes: PATL_RS05540

202. acyl-CoA dehydrogenase (dodecanoyl-CoA)
   NADH + H+ + (2E)-Dodecenoyl-CoA → NAD + Lauroyl-CoA  (cytosol)
   Genes: PATL_RS08625 and PATL_RS19370 and PATL_RS12745

203. rxn04133
   H2O + 5-Hydroxyisourate → CO2 + H+ + Allantoin  (cytosol)
   KEGG R06064

204. Acetamide amidohydrolase, EC 3.5.1.4
   H2O + Acetamide → NH3 + Acetate  (cytosol)
   Genes: PATL_RS20280
   KEGG R00321

205. 8-methyl-nonanoyl-ACP:malonyl-[acyl-carrier-protein] C-acyltransferase (decarboxylating), EC 2.3.1.0
   Malonyl-acyl-carrierprotein- + 8-methyl-nonanoyl-ACP → CO2 + ACP + 10-methyl-3-oxo-undecanoyl-ACP  (cytosol)
   Genes: PATL_RS16905 and PATL_RS10825 and PATL_RS10845 and PATL_RS19345

206. 10-methyl-3-oxo-undecanoyl-ACP:NADP+ oxidoreductase, EC 1.1.1.0
   NADPH + H+ + 10-methyl-3-oxo-undecanoyl-ACP ⇌ NADP + 10-methyl-3-hydroxy-undecanoyl-ACP  (cytosol)
   Genes: PATL_RS13920 and PATL_RS01075 and PATL_RS09760 and PATL_RS04855 and PATL_RS20745 and PATL_RS03930 and PATL_RS19665 and PATL_RS10835 and PATL_RS07210 and PATL_RS15745

207. stearoyl-lipoteichoic acid synthesis (n=24), linked, glucose substituted, EC 2.4.1.52
   24 UDP-glucose + Stearoyllipoteichoic acid (n=24), linked, unsubstituted ⇌ 24 UDP + Stearoyllipoteichoic acid (n=24), linked, glucose substituted  (cytosol)
   Genes: PATL_RS05540

208. myristoyl-lipoteichoic acid synthesis (n=24), linked, N-acetylglucosamine substituted, EC 2.7.8.-
   24 UDP-N-acetylglucosamine + Myristoyllipoteichoic acid (n=24), linked, unsubstituted ⇌ 24 UDP + Myristoyllipoteichoic acid (n=24), linked, N-acetyl-D-glucosamine  (cytosol)
   Genes: PATL_RS16635

209. protein-dithiol:NADP+ oxidoreductase, EC 1.8.1.8
   NADP + Protein dithiol ⇌ NADPH + H+ + Protein disulfide  (cytosol)
   Genes: PATL_RS00460
   KEGG R03914

210. Cystathionine L-homocysteine-lyase (deaminating), EC 4.4.1.8
   H2O + Cystathionine → NH3 + Pyruvate + Homocysteine  (cytosol)
   Genes: PATL_RS18595
   KEGG R01285

211. 2-Acetolactate pyruvate-lyase (carboxylating), EC 2.2.1.6
   TPP + ALCTT ⇌ Pyruvate + 2-Hydroxyethyl-ThPP  (cytosol)
   Genes: PATL_RS03200 and PATL_RS03205
   KEGG R03050

212. (S)-2-Aceto-2-hydroxybutanoate pyruvate-lyase (carboxylating), EC 2.2.1.6
   2-Oxobutyrate + 2-Hydroxyethyl-ThPP ⇌ TPP + 2-Aceto-2-hydroxybutanoate  (cytosol)
   Genes: PATL_RS03200 and PATL_RS03205
   KEGG R04673

213. Methylamine:(acceptor) oxidoreductase (deaminating), EC 1.4.99.3
   H2O + Methanamine → NH3 + Formaldehyde + 2 H+  (cytosol)
   Genes: PATL_RS00830 or PATL_RS00815

214. isotetradecanoyl-lipoteichoic acid synthesis (n=24), linked, N-acetylglucosamine substituted, EC 2.7.8.-
   24 UDP-N-acetylglucosamine + Isotetradecanoyllipoteichoic acid (n=24), linked, unsubstituted ⇌ 24 UDP + Isotetradecanoyllipoteichoic acid (n=24), linked, N-acetyl-D-glucosamine  (cytosol)
   Genes: PATL_RS16635

215. 10-methyl-undecanoyl-ACP:malonyl-[acyl-carrier-protein] C-acyltransferase (decarboxylating), EC 2.3.1.0
   Malonyl-acyl-carrierprotein- + 10-methyl-undecanoyl-ACP → CO2 + ACP + 12-methyl-3-oxo-tridecanoyl-ACP  (cytosol)
   Genes: PATL_RS16905 and PATL_RS10825 and PATL_RS10845 and PATL_RS19345

216. 12-methyl-3-oxo-tridecanoyl-ACP:NADP+ oxidoreductase, EC 1.1.1.0
   NADPH + H+ + 12-methyl-3-oxo-tridecanoyl-ACP ⇌ NADP + 12-methyl-3-hydroxy-tridecanoyl-ACP  (cytosol)
   Genes: PATL_RS13920 and PATL_RS09760 and PATL_RS01075 and PATL_RS04855 and PATL_RS20745 and PATL_RS03930 and PATL_RS19665 and PATL_RS07210 and PATL_RS10835 and PATL_RS15745

217. menaquinone biosynthesis protein-related, EC 2.5.1.64, 4.1.1.71, 4.1.3.-
   2-Oxoglutarate + H+ + Isochorismate → CO2 + Pyruvate + SHCHC  (cytosol)

218. 2-octaprenyl-6-methoxyphenol hydroxylase
   O2 + 2-Octaprenyl-6-methoxyphenol → H2O + 2-Octaprenyl-6-methoxy-1,4-benzoquinone  (cytosol)

219. Methyltransferase, EC 2.1.1.-
   S-Adenosyl-L-methionine + Tetrahydropteroyltri-L-glutamate → S-Adenosyl-homocysteine + H+ + 5-Methyltetrahydropteroyltri-L-glutamate  (cytosol)
   Genes: PATL_RS04700

220. peptide-methionine:thioredoxin-disulfide S-oxidoreductase, EC 1.8.4.12
   H2O + trdox + Peptide-L-methionine ⇌ trdrd + Peptide-L-methionine (R)-S-oxide  (cytosol)
   Genes: PATL_RS08375
   KEGG R07607

221. hydrogen peroxide reductase (thioredoxin), EC 1.11.1.-
   H2O2 + trdrd → 2 H2O + trdox  (cytosol)
   Genes: PATL_RS10770 and PATL_RS02170 and PATL_RS21645 and PATL_RS12700

222. Spermidine synthase
   S-Adenosyl-L-methionine + Putrescine → CO2 + 5-Methylthioadenosine + Spermidine  (cytosol)

223. S-Adenosyl-L-methionine hydrolase, EC 3.3.1.2
   H+ + 5-Methylthioadenosine + L-Homoserine → H2O + S-Adenosyl-L-methionine  (cytosol)
   KEGG R00175